Benzoate degradation in an organism or community that the file does not name
Subsystem of 1496.5988.PATRIC.KEGGprot.bhi (csbl/cdifficile_diet_interactions), a genome-scale metabolic model of an organism or community that the file does not name. It holds 4 reactions and 9 genes.
The model file names no subsystems; reactions are grouped by the subsystem or pathway that their identifiers have in BiGG, VMH, KEGG or MetaCyc, so a group may be only a fragment of its pathway.
Identifiers like rsc:RCFBP_11121 are KEGG genes, often of other species, which seem to stand in for this genome's matching genes.

reaction | equation | compartment | EC | gene rule | PMID
4-Carboxymuconolactone carboxy-lyase | 4-Carboxymuconolactone + H+ → 3-oxoadipate-enol-lactone + CO2 | cytosol | 4.1.1.44 | rsc:RCFBP_11121 or mhu:Mhun_2735 | -
4-Carboxymethylbut-3-en-4-olide enol-lactonohydrolase | 3-oxoadipate-enol-lactone + H2O ⇌ 3-Oxoadipate + H+ | cytosol | 3.1.1.24 | bcl:ABC1120 or play:DNR44_016215 or hru:Halru_2066 or prt:AUC31_05655 or fsu:Fisuc_1824 | -
2,5-Dihydro-5-oxofuran-2-acetate lyase (decyclizing) | cis,cis-Muconate + H+ ⇌ (+)-Muconolactone | cytosol | 5.5.1.1 | bkw:BkAM31D_16425 | -
2-Hydroxymuconate-Semialdehyde Formylhydrolase | 2-Hydroxymuconic semialdehyde + H2O → Formate + H+ + Oxopent-4-enoate | cytosol | 3.7.1.9 | pnp:IJ22_48610 | -